One subsystem of JCP8151B.KEGGprot (emmamglass/reconstructor), a genome-scale metabolic model of an organism or community that the file does not name: 4 reactions and 5 genes.
The model file names no subsystems; reactions are grouped by the subsystem or pathway that their identifiers have in BiGG, VMH, KEGG or MetaCyc, so a group may be only a fragment of its pathway.
Identifiers like hae:halTADL_3051 are KEGG genes, often of other species, which seem to stand in for this genome's matching genes.

1. Formyltetrahydrofolate Hydrolase, EC 3.5.1.10
   H2O + 10-Formyltetrahydrofolate <-> Formate + H+ + Tetrahydrofolate  (cytosol)
   Genes: hae:halTADL_3051

2. Aminomethyltransferase, EC 1.4.4.2, 1.8.1.4, 2.1.2.10
   NAD + Glycine + Tetrahydrofolate <-> NADH + CO2 + NH3 + 5-10-Methylenetetrahydrofolate  (cytosol)

3. 1,2-Ethanediol:Nad+ Oxidoreductase, EC 1.1.1.77
   1,2-Ethanediol + NAD <-> NADH + H+ + Glycolaldehyde  (cytosol)
   Genes: gvh:HMPREF9231_0868

4. Phosphoglycolate Phosphatase, Glyoxysomal, EC 3.1.3.18
   2-Phosphoglycolate + H2O -> Phosphate + Glycolate  (cytosol)
   Genes: acac:EYQ97_09225 or gvh:HMPREF9231_0751 or cgy:CGLY_10085

Subsystem: Glyoxylate and dicarboxylate metabolism